One subsystem of ecoli_k12 (kshitijtandon/fisabio-gapseq-workshop), a genome-scale metabolic model of an organism or community that the file does not name: 5 reactions and 2 genes.

reaction | equation | compartment | EC | gene rule | PMID
ATP:cob(I)yrinic acid-a,c-diamide Cobeta-adenosyltransferase | ATP + Cob(I)yrinate diamide <=> Triphosphate + Adenosyl cobyrinate diamide | cytosol | 2.5.1.17 | NP_415786.1 | -
ATP:cobinamide Cobeta-adenosyltransferase | ATP + Cobinamide <=> Triphosphate + Adenosyl cobinamide | cytosol | 2.5.1.17 | NP_415786.1 | -
ATP:cob(I)alamin Co-beta-adenosyltransferase | ATP + Cbl <=> Triphosphate + Calomide | cytosol | 2.5.1.17 | NP_415786.1 | -
Adenosyl cobinamide phosphate guanyltransferase | GTP + Adenosyl cobinamide phosphate <=> PPi + Adenosylcobinamide-GDP | cytosol | 2.7.7.62 | NP_416497.1 | -
cob(I)alamin adenosyltransferase | H2O + ATP + Cbl => PPi + Phosphate + H+ + Calomide | cytosol | 2.5.1.17 | NP_415786.1 | -

Genes: NP_415786.1, NP_416497.1

Subsystem: adenosylcobinamideGDP salvage from cobinamide II